Sporosarcina_sp_MAG_01_testmultiplegenomes (TheMEMOLab/SalmonMicrobialGenomeAtlas_SMGA): Glyoxylate and dicarboxylate metabolism
Organism: an organism or community that the file does not name
5 reactions and 8 genes.

reaction | equation | compartment | EC | gene rule | PMID
GLFRDO: glu-L[c]:ferredoxin oxidoreductase (transaminating) | Oxidized ferredoxin + 2 L-glutamate ⇌ 2-Oxoglutarate + Reduced ferredoxin + L-glutamine | cytosol | - | Sporosarcina_sp._MAG_01__testmultiplegenomes.RAST.CDS.2475 | -
GLXS: Glyoxylate synthase, reversible | Coenzyme A + proton + L-malate ⇌ Acetyl-CoA + glyoxylate + Water | cytosol | - | Sporosarcina_sp._MAG_01__testmultiplegenomes.RAST.CDS.951 | -
GLXO1: Glyoxylate Oxidase | glyoxylate + Water + Nicotinamide adenine dinucleotide → 2 proton + Nicotinamide adenine dinucleotide - reduced + oxalate(2-) | cytosol | - | Sporosarcina_sp._MAG_01__testmultiplegenomes.RAST.CDS.2263 or Sporosarcina_sp._MAG_01__testmultiplegenomes.RAST.CDS.2518 or Sporosarcina_sp._MAG_01__testmultiplegenomes.RAST.CDS.590 or Sporosarcina_sp._MAG_01__testmultiplegenomes.RAST.CDS.2190 or Sporosarcina_sp._MAG_01__testmultiplegenomes.RAST.CDS.2427 | -
TRSAR: tartronate semialdehyde reductase irreversible | 2-Hydroxy-3-oxopropanoate + proton + Nicotinamide adenine dinucleotide - reduced → D-glycerate + Nicotinamide adenine dinucleotide | cytosol | - | Sporosarcina_sp._MAG_01__testmultiplegenomes.RAST.CDS.1735 | -
TRSARry: tartronate semialdehyde reductase, NADP | 2-Hydroxy-3-oxopropanoate + proton + Nicotinamide adenine dinucleotide phosphate - reduced ⇌ D-glycerate + Nicotinamide adenine dinucleotide phosphate | cytosol | - | Sporosarcina_sp._MAG_01__testmultiplegenomes.RAST.CDS.1735 | -